Galactose metabolism in Eggerthella lenta
Subsystem of Eggerthella_lenta_DSM11767 (turnbaughlab/2022_Elenta_metabolicReconstructions), a genome-scale metabolic model of Eggerthella lenta. It holds 6 reactions and 14 genes.

1. UTP-Glucose-1-Phosphate Uridylyltransferase
   D-Glucose 1-phosphate + proton + UTP <-> Diphosphate + UDPglucose  (cytosol)
   Genes: Eggerthella_lenta_DSM11767.CDS.2545 or Eggerthella_lenta_DSM11767.CDS.2545_CDS

2. UDPglucose 4-Epimerase, EC 5.1.3.2
   UDPglucose <-> UDP-D-galactose(2-)  (cytosol)
   Genes: Eggerthella_lenta_DSM11767.CDS.387 or Eggerthella_lenta_DSM11767.CDS.742 or Eggerthella_lenta_DSM11767.CDS.387_CDS or Eggerthella_lenta_DSM11767.CDS.2931_CDS or Eggerthella_lenta_DSM11767.CDS.2931 or Eggerthella_lenta_DSM11767.CDS.742_CDS

3. Galactose-1-Phosphate Uridylyltransferase, EC 2.7.7.10, 2.7.7.64
   (2R,3R,4S,5R,6R)-3,4,5-trihydroxy-6-(hydroxymethyl)oxan-2-yl phosphate + proton + UTP <-> Diphosphate + UDP-D-galactose(2-)  (cytosol)
   Genes: Eggerthella_lenta_DSM11767.CDS.923 or Eggerthella_lenta_DSM11767.CDS.923_CDS

4. 3-Ketolactose galactohydrolase
   3-Ketolactose + Water <-> 3-Keto-beta-D-galactose + beta D-glucose  (cytosol)
   Genes: Eggerthella_lenta_DSM11767.CDS.925 or Eggerthella_lenta_DSM11767.CDS.925_CDS

5. b-galactosidase, EC 3.2.1.108, 3.2.1.23
   Water + Lactose -> D-Galactose + D-glucose  (cytosol)
   Genes: (Eggerthella_lenta_DSM11767.CDS.925 or Eggerthella_lenta_DSM11767.CDS.925_CDS) or (Eggerthella_lenta_DSM11767.CDS.925_CDS or Eggerthella_lenta_DSM11767.CDS.925)

6. Galactokinase
   ATP + D-Galactose -> ADP + (2R,3R,4S,5R,6R)-3,4,5-trihydroxy-6-(hydroxymethyl)oxan-2-yl phosphate + proton  (cytosol)
   Genes: Eggerthella_lenta_DSM11767.CDS.924 or Eggerthella_lenta_DSM11767.CDS.924_CDS